A KEGG organism pathway
Organism: Streptococcus agalactiae NGBS061 (Prokaryotes > Bacteria > Bacilli > Streptococcus)
The steps and any description are KEGG's general ones. This genome's genes are matched to them by orthology.

## Reactions
* L-Glutamate => L-Glutamyl 5-phosphate. ATP + L-Glutamate <=> ADP + L-Glutamyl 5-phosphate (R00239, EC 2.7.2.11). Catalysed by glutamate 5-kinase: EN72_01765.
* L-Glutamyl 5-phosphate => L-Glutamate 5-semialdehyde. L-Glutamate 5-semialdehyde + Orthophosphate + NADP+ <=> L-Glutamyl 5-phosphate + NADPH + H+ (R03313, EC 1.2.1.41). Catalysed by glutamate-5-semialdehyde dehydrogenase: EN72_01770.

This pathway is Carbapenem biosynthesis - Streptococcus agalactiae NGBS061.
KEGG pathway sage00332
Class: Metabolism > Biosynthesis of other secondary metabolites
